SRR9220793.asm1 (Gibbons-Lab/2021_microbiome_course_data): Vitamins and Cofactor Biosynthesis
Organism: an organism or community that the file does not name
7 reactions and 6 genes.
The model file names no subsystems; reactions are grouped by the subsystem or pathway that their identifiers have in BiGG, VMH, KEGG or MetaCyc, so a group may be only a fragment of its pathway.

reaction | equation | compartment | EC | gene rule | PMID
Adenosylcobinamide-phosphate synthase | Adenosyl-cobyric acid + D-1-Aminopropan-2-ol O-phosphate + ATP → Adenosyl cobinamide phosphate + ADP + H+ + Phosphate | cytosol | 6.3.1.10 | k141_178_70 or k141_20_33 | -
Hydroxymethylpyrimidine kinase (CTP) | 4-Amino-5-hydroxymethyl-2-methylpyrimidine + CTP → 4-Amino-2-methyl-5-phosphomethylpyrimidine + CDP + H+ | cytosol | - | k141_241_6 | -
Hydroxymethylpyrimidine kinase (UTP) | 4-Amino-5-hydroxymethyl-2-methylpyrimidine + UTP → 4-Amino-2-methyl-5-phosphomethylpyrimidine + H+ + UDP | cytosol | - | k141_241_6 | -
Hydroxymethylpyrimidine kinase (GTP) | 4-Amino-5-hydroxymethyl-2-methylpyrimidine + GTP → 4-Amino-2-methyl-5-phosphomethylpyrimidine + GDP + H+ | cytosol | - | k141_241_6 | -
5,10-methylenetetrahydrofolate reductase (FADH2) | Flavin adenine dinucleotide reduced + H+ + 5,10-Methylenetetrahydrofolate → 5-Methyltetrahydrofolate + Flavin adenine dinucleotide oxidized | cytosol | 1.7.99.5 | k141_89_10 | -
Phosphopantothenate-cysteine ligase | D-4'-Phosphopantothenate + CTP + L-Cysteine → N-((R)-4-Phosphopantothenoyl)-L-cysteine + CDP + H+ + Phosphate | cytosol | 6.3.2.5 | k141_199_27 | -
Protoporphyrinogen oxidase (anaerobic, menaquinone) | 3 Menaquinone 8 + Protoporphyrinogen IX → 3 Menaquinol 8 + Protoporphyrin | cytosol | - | k141_103_95 | -

Genes: k141_178_70, k141_20_33, k141_241_6, k141_89_10, k141_199_27, k141_103_95